Folate biosynthesis in Akkermansia muciniphila
Subsystem of 239935.2189 (emmamglass/ProbioticsAndWomensHealth), a genome-scale metabolic model of Akkermansia muciniphila. It holds 16 reactions and 15 genes.
The model file names no subsystems; reactions are grouped by the subsystem or pathway that their identifiers have in BiGG, VMH, KEGG or MetaCyc, so a group may be only a fragment of its pathway.
Gene identifiers with a prefix, such as dsx:GD604_08480, appear to be sequence matches in KEGG and can belong to other species.

1. Molybdenum Cofactor Biosynthesis Protein 1 (rxn24829_c), EC 4.1.99.18
   H2O + GTP → 8-amino-2,12,12-trihydroxy-4,4a,5a,6,9,10,11,11a,12,12a-decahydro-[1,3,2]dioxaphosphinino[4',5':5,6]pyrano[3,2-g]pteridine 2-oxide + PPi + H+  (cytosol)
   Genes: dsx:GD604_08480 or pvr:PverR02_01010

2. Aminodeoxychorismate Synthase (rxn20499_c), EC 2.6.1.85
   L-Glutamine + Chorismate ⇌ L-Glutamate + ADC  (cytosol)
   Genes: amu:Amuc_1949

3. 7,8-dihydrofolate synthetase (rxn19488_c), EC 6.3.2.12, 6.3.2.17
   ATP + L-Glutamate + Dihydropteroate → ADP + Phosphate + H+ + Dihydrofolate  (cytosol)
   Genes: amu:Amuc_0918

4. Aminodeoxychorismate Lyase (rxn19071_c), EC 4.1.3.38
   ADC → ABEE + Pyruvate + H+  (cytosol)
   Genes: amu:Amuc_1948

5. (2-amino-4-hydroxy-7,8-dihydropteridin-6-yl)methyl-diphosphate:4-aminobenzoate 2-amino-4-hydroxydihydropteridine-6-methenyltransferase (rxn30380_c), EC 2.5.1.15
   ABEE + 2-Amino-4-hydroxy-6-hydroxymethyl-7-8-dihydropteridinediphosphate → Dihydropteroate + PPi  (cytosol)
   Genes: amu:Amuc_1386

6. 2-Amino-4-hydroxy-6-hydroxymethyl-7,8-dihydropteridine:4- (rxn30369_c), EC 2.5.1.15
   ABEE + 6-hydroxymethyl dihydropterin ⇌ H2O + Dihydropteroate  (cytosol)
   Genes: amu:Amuc_1386

7. Gtp 8,9-Hydrolase (rxn00302_c), EC 3.5.4.16
   H2O + GTP → Formamidopyrimidine nucleoside triphosphate + H+  (cytosol)
   Genes: tam:Theam_0231 or amu:Amuc_0093

8. Formamidopyrimidine Nucleoside Triphosphate Amidohydrolase (rxn03419_c), EC 3.5.4.16
   H2O + Formamidopyrimidine nucleoside triphosphate ⇌ 2,5-Diaminopyrimidine nucleoside triphosphate + Formate + H+  (cytosol)
   Genes: tam:Theam_0231 or amu:Amuc_0093

9. 2,5-Diaminopyrimidine Nucleoside Triphosphate Mutase (rxn03421_c), EC 3.5.4.16
   2,5-Diaminopyrimidine nucleoside triphosphate ⇌ 2,5-Diamino-6-(5'-triphosphoryl-3',4'-trihydroxy-2'-oxopentyl)- amino-4-oxopyrimidine  (cytosol)
   Genes: tam:Theam_0231 or amu:Amuc_0093

10. 2-Amino-4-Hydroxy-6-(Erythro-1,2,3-Trihydroxypropyl) Dihydropteridine Triphosphate Hydrolase (rxn03174_c), EC 3.5.4.16
   2,5-Diamino-6-(5'-triphosphoryl-3',4'-trihydroxy-2'-oxopentyl)- amino-4-oxopyrimidine → H2O + 7,8-Dihydroneopterin 3'-triphosphate  (cytosol)
   Genes: tam:Theam_0231 or amu:Amuc_0093

11. 2-Amino-4-Hydroxy-6-(Erythro-1,2,3-Trihydroxypropyl) Dihydropteridine Triphosphate Phosphohydrolase (Alkaline Optimum) (rxn03167_c), EC 3.1.3.1
   7,8-Dihydroneopterin 3'-triphosphate + 3 H2O → Dihydroneopterin + 3 Phosphate + 2 H+  (cytosol)
   Genes: llm:llmg_1854 or amu:Amuc_0870

12. Dihydroneopterin triphosphate pyrophosphatase (rxn03173_c), EC 3.6.1.-, 3.6.1.67
   H2O + 7,8-Dihydroneopterin 3'-triphosphate → Dihydroneopterin phosphate + PPi + H+  (cytosol)
   Genes: ngo:NGO0224

13. 2-Amino-4-Hydroxy-6-(Erythro-1,2,3-Trihydroxypropyl) Dihydropteridine Triphosphate Lyase (rxn02986_c), EC 4.2.3.12
   7,8-Dihydroneopterin 3'-triphosphate ⇌ Triphosphate + 6-Pyruvoyltetrahydropterin  (cytosol)
   Genes: amu:Amuc_2146

14. 7,8-Dihydroneopterin 3'-Triphosphate Acetaldehyde-Lyase (6-Carboxy-5,6,7,8-Tetrahydropterin And Triphosphate-Forming) (rxn16806_c), EC 4.1.2.50
   H2O + 7,8-Dihydroneopterin 3'-triphosphate ⇌ 2-amino-4-oxo-3,4,5,6,7,8-hexahydropteridine-6-carboxylate + H+ + Acetaldehyde + Triphosphate  (cytosol)
   Genes: amu:Amuc_2146

15. 7-carboxy-7-carbaguanine:ammonia ligase (ADP-forming) (rxn16824_c), EC 6.3.4.20
   2-amino-4-oxo-4,7-dihydro-3H-pyrrolo[2,3-d]pyrimidine-5-carboxylate + ATP + NH3 → 7-Cyano-7-deazaguanine + H2O + ADP + Phosphate + H+  (cytosol)
   Genes: amu:Amuc_1885

16. 2-amino-4-hydroxy-6-hydroxymethyldihydropteridine diphosphokinase (rxn30396_c), EC 2.7.6.3
   6-hydroxymethyl dihydropterin + ATP ⇌ 2-Amino-4-hydroxy-6-hydroxymethyl-7-8-dihydropteridinediphosphate + AMP + 2 H+  (cytosol)
   Genes: gvi:glr2647 or amu:Amuc_0256

Genes: llm:llmg_1854, amu:Amuc_0870, dsx:GD604_08480, pvr:PverR02_01010, amu:Amuc_1948, ngo:NGO0224, amu:Amuc_2146, amu:Amuc_1949, tam:Theam_0231, amu:Amuc_0093, amu:Amuc_1885, gvi:glr2647, amu:Amuc_0256, amu:Amuc_1386, amu:Amuc_0918